One subsystem of AGORA2 Streptococcus pneumoniae NP127, a genome-scale metabolic model of Streptococcus pneumoniae NP127, version 2.01: 7 reactions and 2 genes.

- Fe2+ + Protoporphyrin -> 2 H+ + Protoheme in the cytosol. Ferrochelatase, Cytosol, encoded by SPAR145_RS08305.
- L-Glutamate 1-semialdehyde <-> 5-Amino-4-oxopentanoate in the cytosol. glutamate-1-semialdehyde aminotransferase (EC 5.4.3.8), no gene assigned.
- 2 5-Amino-4-oxopentanoate -> 2 H2O + H+ + Porphobilinogen in the cytosol. Porphobilinogen Synthase (EC 4.2.1.24), no gene assigned.
- H2O + 4 Porphobilinogen -> Hydroxymethylbilane + 4 Ammonium in the cytosol. Hydroxymethylbilane Synthase (EC 2.5.1.61, 4.3.1.8), no gene assigned.
- Hydroxymethylbilane -> H2O + Uroporphyrinogen III in the cytosol. Uroporphyrinogen-Iii Synthase (EC 4.2.1.75), no gene assigned.
- 4 H+ + Uroporphyrinogen III -> 4 CO2 + Coproporphyrinogen III in the cytosol. Uroporphyrinogen Decarboxylase (Uroporphyrinogen Iii) (EC 4.1.1.37), no gene assigned.
- Coproporphyrinogen III + 2 H+ + O2 -> 2 CO2 + 2 H2O + Protoporphyrinogen IX in the cytosol. Coproporphyrinogen Oxidase (O2 Required) (EC 1.3.3.3), encoded by SPAR145_RS10105.

Subsystem: Heme synthesis